benzoyl-CoA degradation I (aerobic) in an organism that the file does not name
Subsystem of halo_metacycmodel_100 (Halo-GEM), a genome-scale metabolic model of an organism that the file does not name. It holds 3 reactions and 3 genes.

reaction | equation | compartment | EC | gene rule | PMID
3-hydroxyadipyl-CoA dehydrogenase | (3S)-hydroxyadipyl-CoA + NAD+ ⇌ 3-oxoadipyl-CoA + NADH + H+ | system | 1.1.1.35 | TD01GL003531 | 20660314
beta-ketoadipyl-CoA thiolase;3-oxoadipyl-CoA thiolase;beta-ketoadipyl CoA thiolase;succinyl-CoA:acetyl-CoA C-succinyltransferase | 3-oxoadipyl-CoA + CoA → acetyl-CoA + succinyl-CoA | system | 2.3.1.174 | TD01GL003533 | -
2,3-dehydroadipyl-CoA hydratase | (3S)-hydroxyadipyl-CoA ⇌ trans-2,3-dehydroadipyl-coA + H2O | system | 4.2.1.17 | TD01GL003529 | -